PWY66-429 in Ectocarpus
Subsystem of phaeogem Ectocarpus sp6 SP, a genome-scale metabolic model of Ectocarpus. It holds 4 reactions and 24 genes.

reaction | equation | compartment | EC | gene rule | PMID
Acetyl-CoA:carbon-dioxide ligase (ADP-forming) | ATP + acetyl-CoA + hydrogencarbonate => ADP + phosphate + malonyl-CoA + H+ | cytosol | - | (Ecto_sp6_S_contig8_17049_1) or (Ecto_sp6_S_contig8_17048_1) or (Ecto_sp6_S_contig17_4934_1) or (Ecto_sp6_S_contig75_16590_1) or (Ecto_sp6_S_contig112_1553_1) or (Ecto_sp6_S_contig202_6362_1) or (Ecto_sp6_S_contig8_17049_1 and Ecto_sp6_S_contig17_4935_1) or (Ecto_sp6_S_contig177_5090_1 and Ecto_sp6_S_contig202_6362_1) or (Ecto_sp6_S_contig9_18073_1) or (Ecto_sp6_S_contig8_17049_1 and Ecto_sp6_S_contig17_4934_1 and Ecto_sp6_S_contig17_4935_1) | -
malonyl-ACP:[acyl-carrier-protein] transferase | malonyl-CoA + a soluble [acyl-carrier protein] => coenzyme A + a malonyl-[acp] | cytosol | - | (Ecto_sp6_S_contig6_14686_1) or (Ecto_sp6_S_contig43_12242_1) | -
Acyl-[acyl-carrier-protein]:malonyl-[acyl-carrier-protein] | an acetyl-[acp] + a malonyl-[acp] + H+ => a soluble [acyl-carrier protein] + an acetoacetyl-[acp] + CO2 | cytosol | - | (Ecto_sp6_S_contig97_18697_1) or (Ecto_sp6_S_contig3_9066_1) or (Ecto_sp6_S_contig12_2046_1) or (Ecto_sp6_S_contig22_6860_1) or (Ecto_sp6_S_contig26_7995_1) or (Ecto_sp6_S_contig12_2045_1) or (Ecto_sp6_S_contig62_15040_1) or (Ecto_sp6_S_contig22_6860_1 and Ecto_sp6_S_contig22_6859_1) or (Ecto_sp6_S_contig12_2046_1 and Ecto_sp6_S_contig3_9066_1) | -
acetyl-CoA:[acyl-carrier-protein] S-acetyltransferase | acetyl-CoA + a soluble [acyl-carrier protein] <=> coenzyme A + an acetyl-[acp] | cytosol | - | (Ecto_sp6_S_contig64_15284_1) or (Ecto_sp6_S_contig50_13440_1) or (Ecto_sp6_S_contig13_2834_1) or (Ecto_sp6_S_contig151_4216_1) or (Ecto_sp6_S_contig44_12401_1) | -